One subsystem of Model Exported from COBRA Toolbox (hongzhonglu/yeast_GEM_multi_omics_analysis), a genome-scale metabolic model of Saccharomyces cerevisiae S288C: 3 reactions.

reaction | equation | compartment | EC | gene rule | PMID
L-arabinitol:NAD+ 4-oxidoreductase (L-xylulose-forming) | L-arabinitol + NAD → H+ + NADH + L-xylulose | cytoplasm | - | - | -
Xylitol:NADP+ 4-oxidoreductase (L-xylulose-forming) | H+ + NADPH + L-xylulose ⇌ NADP(+) + xylitol | cytoplasm | - | - | -
D-arabinitol:NAT 4-oxidoreductase | NAD + D-arabinitol → D-xylulose + H+ + NADH | cytoplasm | - | - | -

Subsystem: Pentose and glucuronate interconversions